Pyruvate metabolism in Clostridium sp. MD294
Subsystem of Clostridium_sp__ASF356_SEED_model (gregmedlock/bagm), a genome-scale metabolic model of Clostridium sp. MD294. It holds 8 reactions and 8 genes.
The model file names no subsystems; reactions are grouped by the subsystem or pathway that their identifiers have in BiGG, VMH, KEGG or MetaCyc, so a group may be only a fragment of its pathway.

reaction | equation | compartment | EC | gene rule | PMID
Lactate ferricytochrome c 2 oxidoreductase | 2 Cytochrome c3+ + D-Lactate <=> Pyruvate + 2 H+ + 2 Cytochrome c2+ | cytosol_0 | 1.1.2.4 | fig|97138.36.peg.1411 | -
Lactate NAD plus oxidoreductase | NAD + D-Lactate <=> NADH + Pyruvate + H+ | cytosol_0 | 1.1.1.28 | fig|97138.36.peg.1411 or fig|97138.36.peg.1411 | -
(S)-Lactate:ferricytochrome-c 2-oxidoreductase | 2 Cytochrome c3+ + L-Lactate <=> Pyruvate + 2 H+ + 2 Cytochrome c2+ | cytosol_0 | 1.1.2.3 | fig|97138.36.peg.1822 | -
ATP pyruvate phosphate phosphotransferase | ATP + Phosphate + Pyruvate <=> PPi + AMP + Phosphoenolpyruvate + 2 H+ | cytosol_0 | 2.7.9.1 | fig|97138.36.peg.1291 | -
Acetyl-CoA:formate C-acetyltransferase | Acetyl-CoA + Formate <=> CoA + Pyruvate | cytosol_0 | 2.3.1.54 | fig|97138.36.peg.1038 or fig|97138.36.peg.1039 | -
(S)-Malate:NADP+ oxidoreductase(oxaloacetate-decarboxylating) | NADP + L-Malate => NADPH + CO2 + Pyruvate | cytosol_0 | 1.1.1.40 | fig|97138.36.peg.1869 | -
S lactate acetaldehyde lyase formate forming | L-Lactate <=> Formate + Acetaldehyde | cytosol_0 | 4.1.2.36 | fig|97138.36.peg.2620 | -
S Lactoylglutathione methylglyoxal lyase isomerizing | (R)-S-Lactoylglutathione <=> GSH + 2-Oxopropanal | cytosol_0 | 4.4.1.5 | fig|97138.36.peg.692 | -

Genes: fig|97138.36.peg.1411, fig|97138.36.peg.1822, fig|97138.36.peg.1291, fig|97138.36.peg.1869, fig|97138.36.peg.2620, fig|97138.36.peg.1038, fig|97138.36.peg.1039, fig|97138.36.peg.692